One subsystem of AUG15_reduced_model_CF_ZeLa_P6_Bio144 (LewisLabUCSD/iCHO3K), a genome-scale metabolic model of an organism or community that the file does not name: 59 reactions and 14 genes.

1. 7-glutamyl-10FTHF transport, lysosomal
   10-formyltetrahydrofolate-[glu](7) [cytosol] => 10-formyltetrahydrofolate-[glu](7) [lysosome]

2. 10-Formyltetrahydrofolate lysosomal transport via diffusion
   10-formyltetrahydrofolate [cytosol] <=> 10-formyltetrahydrofolate [lysosome]

3. 7-glutamyl-DHF transport, lysosomal
   heptaglutamyl folate (dhf) [cytosol] => heptaglutamyl folate (dhf) [lysosome]

4. 7-glutamyl-THF transport, lysosomal
   heptaglutamyl folate (thf) [cytosol] => heptaglutamyl folate (thf) [lysosome]

5. N-acetyl-galactosamine lysosomal efflux
   n-acetyl-d-galactosamine [lysosome] => n-acetyl-d-galactosamine [cytosol]

6. N-acetyl-glucosamine lysosomal efflux
   n-acetyl-d-glucosamine [lysosome] <=> n-acetyl-d-glucosamine [cytosol]

7. N-acetylneuraminate transport into lysososme
   proton [cytosol] + n-acetylneuraminate [cytosol] <=> proton [lysosome] + n-acetylneuraminate [lysosome]
   Genes: Slc17a5

8. adenosine facilated transport from lysosome
   adenosine [lysosome] <=> adenosine [cytosol]
   Genes: Slc29a3

9. BiGGRxn76
   hyaluronan [cytosol] <=> hyaluronan [lysosome]
   Genes: Hyal2 or Hyal1 or Hyal3 or Hyal4 or Cemip2 or LOC100759710 or LOC100759996 or LOC100760289 or Cemip or LOC100764094 or LOC100767253 or LOC103158809

10. choline phosphate intracellular transport
   choline phosphate c5h13no4p [cytosol] <=> choline phosphate c5h13no4p [lysosome]

11. CoA transport in lysosome via diffusion
   coenzyme a [cytosol] <=> coenzyme a [lysosome]

12. chondroitin sulfate A transport, extracellular to lysosome
   chondroitin sulfate a (galnac4s-glca) proteoglycan [extracellular space] => chondroitin sulfate a (galnac4s-glca) proteoglycan [lysosome]

13. chondroitin sulfate B transport, extracellular to lysosome
   chondroitin sulfate b / dermatan sulfate (idoa2s-galnac4s) proteoglycan [extracellular space] => chondroitin sulfate b / dermatan sulfate (idoa2s-galnac4s) proteoglycan [lysosome]

14. chondroitin sulfate C transport, extracellular to lysosome
   chondroitin sulfate c (galnac6s-glca) proteoglycan [extracellular space] => chondroitin sulfate c (galnac6s-glca) proteoglycan [lysosome]

15. chondroitin sulfate D transport, extracellular to lysosome
   chondroitin sulfate d (glcnac6s-glca2s) proteoglycan [extracellular space] => chondroitin sulfate d (glcnac6s-glca2s) proteoglycan [lysosome]

16. chondroitin sulfate E transport, extracellular to lysosome
   chondroitin sulfate e (galnac4,6dis-glca) proteoglycan [extracellular space] => chondroitin sulfate e (galnac4,6dis-glca) proteoglycan [lysosome]

17. dihydrofolate reversible lysosomal transport
   7,8-dihydrofolate [cytosol] <=> 7,8-dihydrofolate [lysosome]

18. digalside hs intracellular transport
   digalactosylceramide [cytosol] <=> digalactosylceramide [lysosome]

19. L-fucose efflux from lysosome
   l-fucose [lysosome] => l-fucose [cytosol]

20. galactose efflux from lysosome
   d-galactose [lysosome] => d-galactose [cytosol]

21. globoside intracellular transport
   globoside [cytosol] <=> globoside [lysosome]

22. glucose efflux from lysosome
   d-glucose [lysosome] => d-glucose [cytosol]

23. glucuronate transport, lysososme
   proton [cytosol] + d-glucuronate [cytosol] <=> proton [lysosome] + d-glucuronate [lysosome]
   Genes: Slc17a5

24. Glutamate transport, lysosomal
   l-glutamate(1-) [lysosome] => l-glutamate(1-) [cytosol]

25. Ganglioside Gm1 Endocytosis
   ganglioside gm1 [extracellular space] => ganglioside gm1 [lysosome]

26. guanosine facilated transport from lysosome
   guanosine [lysosome] <=> guanosine [cytosol]
   Genes: Slc29a3

27. H2O transport, lysosomal
   h2o [cytosol] <=> h2o [lysosome]

28. heparan sulfate transport, extracellular to lysosome
   heparan sulfate proteoglycan [extracellular space] => heparan sulfate proteoglycan [lysosome]

29. iduronate transport into lysososme
   proton [cytosol] + l-iduronate [cytosol] <=> proton [lysosome] + l-iduronate [lysosome]
   Genes: Slc17a5

30. keratan sulfate II (core 2) transport, extracellular to lysosome
   keratan sulfate ii (core 2-linked) [extracellular space] => keratan sulfate ii (core 2-linked) [lysosome]

31. keratan sulfate II (core 4) transport, extracellular to lysosome
   keratan sulfate ii (core 4-linked) [extracellular space] => keratan sulfate ii (core 4-linked) [lysosome]

32. keratan sulfate I transport, extracellular to lysosome
   keratan sulfate i [extracellular space] => keratan sulfate i [lysosome]

33. lactose transport from cytosol to lysosome (via autophagocytosis)
   lactose [cytosol] => lactose [lysosome]

34. mannose efflux from lysosome
   d-mannose [lysosome] => d-mannose [cytosol]

35. n2m2nmasn transport, extracellular to lysosome
   n-acetyl-beta-d-glucosaminyl-1,2-alpha-d-mannosyl-1,3-(n-acetyl-beta-d-glucosaminyl-1,2-alpha-d-mannosyl-1,6)-(n-acetyl-beta-d-glucosaminyl-1,4)-beta-d-mannosyl-1,4-n-acetyl-beta-d-glucosaminyl-r [extracellular space] => n-acetyl-beta-d-glucosaminyl-1,2-alpha-d-mannosyl-1,3-(n-acetyl-beta-d-glucosaminyl-1,2-alpha-d-mannosyl-1,6)-(n-acetyl-beta-d-glucosaminyl-1,4)-beta-d-mannosyl-1,4-n-acetyl-beta-d-glucosaminyl-r [lysosome]

36. fatty acid intracellular transport
   rtotal c [cytosol] <=> rtotal c [lysosome]

37. s2l2fn2m2masn transport, extracellular to lysosome
   pa6 [extracellular space] => pa6 [lysosome]

38. Sulfate transport (lysosome)
   sulfate [lysosome] <=> sulfate [cytosol]

39. sphingosine intracellular transport
   sphingosine cytosol [cytosol] <=> sphingosine cytosol [lysosome]

40. sphingomyelin intracellular transport
   sphingomyelin betaine [cytosol] <=> sphingomyelin betaine [lysosome]

41. SameRxns112
   amp c10h12n5o7p [lysosome] <=> amp c10h12n5o7p [cytosol]

42. SameRxns113
   deoxyguanosine [lysosome] <=> deoxyguanosine [cytosol]

43. SameRxns114
   DGMP [lysosome] <=> dgmp c10h12n5o7p [cytosol]

44. SameRxns115
   gmp c10h12n5o8p [lysosome] <=> gmp c10h12n5o8p [cytosol]

45. SameRxns116
   2-deoxyadenosine [lysosome] <=> deoxyadenosine [cytosol]

46. SameRxns119
   ump c9h11n2o9p [lysosome] <=> ump c9h11n2o9p [cytosol]

47. SameRxns120
   2'-deoxycytidine [lysosome] <=> deoxycytidine [cytosol]

48. SameRxns121
   dtmp c10h13n2o8p [lysosome] <=> dtmp c10h13n2o8p [cytosol]

49. 5,6,7,8-Tetrahydrofolate transport, diffusion, lysosomal
   5,6,7,8-tetrahydrofolate [cytosol] <=> 5,6,7,8-tetrahydrofolate [lysosome]

50. thymidine facilated transport from lysosome
   thymidine c10h14n2o5 [lysosome] <=> thymidine c10h14n2o5 [cytosol]
   Genes: Slc29a3

51. Uridine facilated transport from lysosome
   uridine [lysosome] <=> uridine [cytosol]
   Genes: Slc29a3

52. cholesterol vesicular transport
   chsterol c [lysosome] <=> chsterol c [cytosol]

53. Facilitated diffusion
   phosphate [lysosome] => phosphate [cytosol]

54. Xylose efflux from lysosome
   aldehydo-d-xylose [lysosome] => aldehydo-d-xylose [cytosol]

55. dCMP transport to lysosol
   dcmp c9h12n3o7p [cytosol] <=> DCMP [lysosome]

56. Transport of Dephospho Coenzyme A via Diffusion, Lysosomal
   dephospho coenzyme a [lysosome] <=> dephospho-coa [cytosol]

57. HMR_8491
   damp c10h12n5o6p [cytosol] <=> damp(2-) [lysosome]

58. Transport of Gd1B
   gd1b [cytosol] <=> gd1b [lysosome]

59. Adenosine 3', 5'-Bisphosphate Lysosome Transport
   adenosine 3',5'-bismonophosphate [lysosome] => adenosine 3',5'-bismonophosphate [cytosol]

Genes: Slc17a5, Slc29a3, Hyal2, Hyal1, Hyal3, Hyal4, Cemip2, LOC100759710, LOC100759996, LOC100760289, Cemip, LOC100764094, LOC100767253, LOC103158809

Subsystem: TRANSPORT, LYSOSOMAL